Pyruvate metabolism in Escherichia coli 2747800
Subsystem of AGORA2 Escherichia coli 2747800, a genome-scale metabolic model of Escherichia coli 2747800, version 2.01. It holds 35 reactions and 69 genes.

- (3S)-citramalyl-CoA(5-) ⇌ H2O + itaconyl-CoA(5-) in the cytosol. L-Citramalyl-CoA hydro-lyase, encoded by EC2747800_RS20405.
- Aminoacetaldehyde + H2O + NAD+ ⇌ Glycine + 2 H+ + NADH in the cytosol. aldehyde dehydrogenase (aminoacetaldehyde, nad[c]) (EC 1.2.1.3), encoded by WP_001075700.1 or WP_000183978.1 or WP_000153502.1 or WP_000115948.1. MetaNetX MNXR27865.
- (R)-Acetoin ⇌ (S)-Acetoin in the cytosol. (R)-Acetoin racemase, encoded by WP_001485030.1 or EC2747800_RS19215.
- CO2 + NADH + Succinyl-CoA → 2-Oxoglutarate + CoA + NAD+ in the cytosol. 2-Oxogluterate synthase (EC 1.2.4.2, 1.8.1.4, 2.3.1.61), encoded by EC2747800_RS03960 or EC2747800_RS03965. MetaNetX MNXR595.
- D-Glyceraldehyde + H+ + NADH ⇌ Glycerol + NAD+ in the cytosol. alcohol dehydrogenase (glycerol) (EC 1.1.1.1), encoded by (WP_001355796.1 or EC2747800_RS08475 or WP_001443420.1 or EC2747800_RS23655 or EC2747800_RS20170 or EC2747800_RS02060 or EC2747800_RS07335) or WP_001058807.1. MetaNetX MNXR68334.
- (S)-lactaldehyde + NAD+ → H+ + methylglyoxal + NADH in the cytosol. Alcohol Dehydrogenase (L-Lactaldehyde) (EC 1.1.1.21, 1.1.1.6), encoded by WP_001058807.1. KEGG R10715; MetaNetX MNXR95715.
- Reduced glutathione + methylglyoxal → (R)-S-lactoylglutathionate(1-) in the cytosol. Lactoylglutathione Lyase (EC 4.4.1.5), encoded by WP_001237796.1 or EC2747800_RS09550. Rhea 19072; KEGG R02530; MetaNetX MNXR100355.
- H2O + (R)-S-lactoylglutathionate(1-) → Reduced glutathione + H+ + D-lactate in the cytosol. Hydroxyacylglutathione Hydrolase (EC 3.1.2.6), encoded by EC2747800_RS01085 or WP_001052707.1. Rhea 25248; KEGG R01736; MetaNetX MNXR100353.
- 2 Ferricytochrome c + D-lactate → 2 Ferrocytochrome C + 2 H+ + Pyruvate in the cytosol. D-Lactate dehydrogenase irreversible (EC 1.1.2.4, 1.1.2.5), encoded by EC2747800_RS07975 or EC2747800_RS12120 or WP_000097369.1. MetaNetX MNXR68632.
- 2-Oxobutanoate + H+ + Pyruvate → (S)-2-Aceto-2-hydroxybutanoate + CO2 in the cytosol. 2-aceto-2-hydroxybutanoate synthase (EC 2.2.1.6), encoded by WP_000754468.1 or WP_000168480.1. MetaNetX MNXR76182.
- Propanal + Pyruvate ⇌ 4-Hydroxy-2-oxohexanoate in the cytosol. 4-hydroxy-2-oxohexanoate pyruvate-lyase (propanal-forming), encoded by WP_001013499.1 or EC2747800_RS02185.
- D-lactate + NAD+ ⇌ H+ + NADH + Pyruvate in the cytosol. D-Lactate Dehydrogenase (EC 1.1.1.28), encoded by (EC2747800_RS12120 or WP_000097369.1 or EC2747800_RS07975) or (EC2747800_RS07975 or EC2747800_RS12120 or WP_000097369.1). Rhea 16372; KEGG R00704; MetaNetX MNXR101037.
- CoA + Pyruvate → Acetyl-CoA + Formate in the cytosol. pyruvate formate lyase (EC 2.3.1.54), encoded by (EC2747800_RS05055 or EC2747800_RS21825 or EC2747800_RS17920) or (EC2747800_RS05060 or EC2747800_RS05460 or EC2747800_RS21830). MetaNetX MNXR4175.
- Acetaldehyde + CoA + NAD+ ⇌ Acetyl-CoA + H+ + NADH in the cytosol. acetaldehyde dehydrogenase (acetylating) (EC 1.2.1.10), encoded by EC2747800_RS13605 or WP_000044314.1 or EC2747800_RS07335. MetaNetX MNXR353.
- Acetyl-CoA + Carboxybiotin-carboxyl-carrier protein → Holocarboxylase (biotin covalent bound to Lys residue of apoC) + Malonyl-CoA in the cytosol. Acetyl-CoA:carbon-dioxide ligase (ADP-forming) (EC 6.4.1.2), encoded by EC2747800_RS00900 and EC2747800_RS13015. MetaNetX MNXR48676.
- Acetyl-CoA + CO2 + Reduced ferredoxin ⇌ CoA + Oxidized ferredoxin + H+ + Pyruvate in the cytosol. Pyruvate-flavodoxin oxidoreductase (EC 1.2.7.-) (EC 1.2.7.1), encoded by EC2747800_RS07960. MetaNetX MNXR84837.
- H2O + Pyruvate + Ubiquinone-8 → Acetate + CO2 + Ubiquinol-8 in the cytosol. pyruvate oxidase (EC 1.2.2.2), encoded by EC2747800_RS05300. MetaNetX MNXR55841.
- Acetate + ATP ⇌ Acetyl phosphate + ADP in the cytosol. acetate kinase (EC 2.7.2.1), encoded by (EC2747800_RS17925 or WP_000095707.1 or EC2747800_RS12915) or EC2747800_RS17925. MetaNetX MNXR390.
- Acetyl phosphate + H2O → Acetate + H+ + phosphate in the cytosol. acylphosphatase (2) (EC 3.6.1.7), encoded by EC2747800_RS05805. MetaNetX MNXR461.
- Acetate + Diphosphate → Acetyl phosphate + phosphate in the cytosol. Pyrophosphate:acetate phosphotransferase, encoded by EC2747800_RS03020 or EC2747800_RS02025 or WP_000661649.1 or WP_001487008.1. MetaNetX MNXR8294.
- Acetyl-CoA + phosphate ⇌ Acetyl phosphate + CoA in the cytosol. phosphotransacetylase (EC 2.3.1.8), encoded by WP_001733176.1 or EC2747800_RS12920 or WP_000086722.1. MetaNetX MNXR4502.
- H+ + O2 + phosphate + Pyruvate → Acetyl phosphate + CO2 + Hydrogen peroxide in the cytosol. pyruvate oxidase (EC 1.2.3.3), encoded by WP_001732800.1. MetaNetX MNXR4372.
- Formate + H+ → CO2 + Hydrogen in the cytosol. Formate-hydrogen lyase (EC 1.2.1.2, 1.12.1.2), no gene assigned. MetaNetX MNXR68996.
- D-lactate + Ubiquinone-8 → Pyruvate + Ubiquinol-8 in the cytosol. D-lactate dehydrogenase (EC 1.1.2.4), encoded by EC2747800_RS12120 or WP_000097369.1 or EC2747800_RS07975. MetaNetX MNXR69308.
- H2O + (S)-lactaldehyde + NAD+ → 2 H+ + L-lactate + NADH in the cytosol. Lactaldehyde Dehydrogenase (EC 1.2.1.22), encoded by EC2747800_RS20165 or EC2747800_RS08125. Rhea 14280; KEGG R01446; MetaNetX MNXR101018.
- L-lactate → Acetaldehyde + Formate in the cytosol. S lactate acetaldehyde lyase formate forming, encoded by EC2747800_RS24455.
- 2 Ferricytochrome c + L-lactate → 2 Ferrocytochrome C + 2 H+ + Pyruvate in the cytosol. L-Lactate dehydrogenase, irreversible, encoded by EC2747800_RS01510.
- L-lactate + Ubiquinone-8 → Pyruvate + Ubiquinol-8 in the cytosol. L-Lactate dehydrogenase (ubiquinone) (EC 1.1.2.3), encoded by EC2747800_RS01510. MetaNetX MNXR55668.
- L-lactate + Menaquinone 8 → Menaquinol 8 + Pyruvate in the cytosol. L-Lactate dehydrogenase (menaquinone) (EC 1.1.2.3), encoded by EC2747800_RS01510. MetaNetX MNXR69304.
- glycolaldehyde + H+ + NADH ⇌ 1,2-Ethanediol + NAD+ in the cytosol. Lactaldehyde reductase (glycolaldehyde), encoded by WP_000013588.1 or EC2747800_RS15620. MetaNetX MNXR14888.
- L-malate + NADP+ → CO2 + NADPH + Pyruvate in the cytosol. Malic Enzyme (NADP) (EC 1.1.1.40), encoded by EC2747800_RS13645 or WP_000342642.1. Rhea 18256; KEGG R00216; MetaNetX MNXR101443.
- glycerone + Phosphoenolpyruvate → Dihydroxyacetone phosphate + Pyruvate in the cytosol. Dihydroxyacetone phosphotransferase (EC 2.7.1.121), encoded by EC2747800_RS07115 or EC2747800_RS07115 or EC2747800_RS07115 or EC2747800_RS07120 or EC2747800_RS07115 or EC2747800_RS07125. MetaNetX MNXR1539.
- Dihydroxyacetone phosphate → methylglyoxal + phosphate in the cytosol. Methylglyoxal Synthase (EC 4.2.3.3), encoded by WP_001484478.1 or EC2747800_RS05775. Rhea 17940; KEGG R01016; MetaNetX MNXR101551.
- CO2 + H2O + Phosphoenolpyruvate → H+ + Oxaloacetate + phosphate in the cytosol. phosphoenolpyruvate carboxylase (EC 4.1.1.31), encoded by WP_001388743.1 or EC2747800_RS21850.
- Oxaloacetate + Diphosphate → CO2 + Phosphoenolpyruvate + phosphate in the cytosol. Pyrophosphate:oxaloacetate carboxy-lyase (transphosphorylating), encoded by WP_000122080.1 or EC2747800_RS16305. MetaNetX MNXR6073.